# Carbon fixation in photosynthetic organisms - Corynebacterium ulcerans 05146
KEGG pathway cuz00710
Organism: Corynebacterium ulcerans 05146 (Prokaryotes > Bacteria > Actinomycetota > Corynebacterium)
Genes are placed on KEGG's reference pathway by orthology. The organism may not use every step.
Only part of this genome's gene assignments is listed here.
Class: Metabolism > Energy metabolism

CAM (Crassulacean acid metabolism), dark (module M00168, complete in this genome)
1) Phosphoenolpyruvate + CO2 => Oxaloacetate. Orthophosphate + Oxaloacetate <=> H2O + Phosphoenolpyruvate + CO2 (R00345, EC 4.1.1.31). Catalysed by phosphoenolpyruvate carboxylase: ppc (Cul05146_1243).
2) Oxaloacetate => (S)-Malate. (S)-Malate + NAD+ <=> Oxaloacetate + NADH + H+ (R00342, EC 1.1.1.37). Catalysed by malate dehydrogenase: mdh (Cul05146_1755).

Reductive pentose phosphate cycle (Calvin cycle) (module M00165, partly present)
1) CO2 + D-Ribulose 1,5-bisphosphate => 3-Phospho-D-glycerate. Reaction R00024.
2) 3-Phospho-D-glycerate => 3-Phospho-D-glyceroyl phosphate. ATP + 3-Phospho-D-glycerate <=> ADP + 3-Phospho-D-glyceroyl phosphate (R01512, EC 2.7.2.3). Catalysed by phosphoglycerate kinase: pgk (Cul05146_1245).
3) 3-Phospho-D-glyceroyl phosphate => D-Glyceraldehyde 3-phosphate. D-Glyceraldehyde 3-phosphate + Orthophosphate + NAD+ <=> 3-Phospho-D-glyceroyl phosphate + NADH + H+ (R01061, EC 1.2.1.12). Catalysed by glyceraldehyde 3-phosphate dehydrogenase (phosphorylating): gap (Cul05146_0795), gapA (Cul05146_1246).
4) D-Glyceraldehyde 3-phosphate <=> Glycerone phosphate (R01015, EC 5.3.1.1). Catalysed by triosephosphate isomerase (TIM): tpiA (Cul05146_1244).
5) D-Glyceraldehyde 3-phosphate + Glycerone phosphate => D-Fructose 1,6-bisphosphate. D-Fructose 1,6-bisphosphate <=> Glycerone phosphate + D-Glyceraldehyde 3-phosphate (R01068, EC 4.1.2.13). Catalysed by fructose-bisphosphate aldolase, class II: fbaA (Cul05146_2056).
6) D-Fructose 1,6-bisphosphate => D-Fructose 6-phosphate. D-Fructose 1,6-bisphosphate + H2O <=> D-Fructose 6-phosphate + Orthophosphate (R00762, EC 3.1.3.11). Catalysed by fructose-1,6-bisphosphatase II: glpX (Cul05146_0844).
7) D-Fructose 6-phosphate + D-Glyceraldehyde 3-phosphate <=> D-Erythrose 4-phosphate + D-Xylulose 5-phosphate (R01067, EC 2.2.1.1). Catalysed by transketolase: tkt (Cul05146_1237).
8) D-Erythrose 4-phosphate + Glycerone phosphate => Sedoheptulose 1,7-bisphosphate. Sedoheptulose 1,7-bisphosphate <=> Glycerone phosphate + D-Erythrose 4-phosphate (R01829, EC 4.1.2.13). Catalysed by fructose-bisphosphate aldolase, class II: fbaA.
9) From the product of step 7: D-Erythrose 4-phosphate + D-Fructose 6-phosphate => Sedoheptulose 7-phosphate + D-Glyceraldehyde 3-phosphate. Sedoheptulose 7-phosphate + D-Glyceraldehyde 3-phosphate <=> D-Erythrose 4-phosphate + D-Fructose 6-phosphate (R08575, EC 2.2.1.2). Catalysed by transaldolase: tal (Cul05146_1238).
10) From the product of step 8: Sedoheptulose 1,7-bisphosphate => Sedoheptulose 7-phosphate. Reaction R01845.
11) Sedoheptulose 7-phosphate + D-Glyceraldehyde 3-phosphate <=> D-Ribose 5-phosphate + D-Xylulose 5-phosphate (R01641, EC 2.2.1.1). Catalysed by transketolase: tkt.
12) D-Ribose 5-phosphate <=> D-Ribulose 5-phosphate (R01056, EC 5.3.1.6). Catalysed by ribose 5-phosphate isomerase B: ripB (Cul05146_1767).
13) From the product of step 11: D-Xylulose 5-phosphate => D-Ribulose 5-phosphate. D-Ribulose 5-phosphate <=> D-Xylulose 5-phosphate (R01529, EC 5.1.3.1). Catalysed by ribulose-phosphate 3-epimerase: rpe (Cul05146_1257).
14) D-Ribulose 5-phosphate => D-Ribulose 1,5-bisphosphate. Reaction R01523.

Modules complete in this genome
  CAM (Crassulacean acid metabolism), dark (M00168)
